# Biosynthesis of nucleotide sugars - Flavihumibacter rivuli
KEGG pathway flv01250
Organism: Flavihumibacter rivuli (Prokaryotes > Bacteria > Bacteroidota > Flavihumibacter)
Genes are placed on KEGG's reference pathway by orthology. The organism may not use every step.
Only part of this genome's gene assignments is listed here.
Class: Pathway map

ADP-LDmanHep biosynthesis, sedoheptulose-7P => ADP-LDmanHep (module M00064, complete in this genome)
(1) Sedoheptulose 7-phosphate <=> D-glycero-beta-D-manno-Heptose 7-phosphate (R05645, EC 5.3.1.28). Catalysed by D-sedoheptulose 7-phosphate isomerase: KJS94_04960.
(2) D-glycero-beta-D-manno-Heptose 7-phosphate => D-glycero-beta-D-manno-Heptose 1,7-bisphosphate. ATP + D-glycero-beta-D-manno-Heptose 7-phosphate <=> ADP + D-glycero-beta-D-manno-Heptose 1,7-bisphosphate (R05646, EC 2.7.1.167). Catalysed by D-glycero-beta-D-manno-heptose-7-phosphate kinase: KJS94_07915.
(3) D-glycero-beta-D-manno-Heptose 1,7-bisphosphate => D-glycero-beta-D-manno-Heptose 1-phosphate. D-glycero-beta-D-manno-Heptose 1,7-bisphosphate + H2O <=> D-glycero-beta-D-manno-Heptose 1-phosphate + Orthophosphate (R05647, EC 3.1.3.82). Catalysed by D-glycero-D-manno-heptose 1,7-bisphosphate phosphatase: KJS94_04955.
(4) D-glycero-beta-D-manno-Heptose 1-phosphate => ADP-D-glycero-beta-D-manno-heptose. ATP + D-glycero-beta-D-manno-Heptose 1-phosphate <=> Diphosphate + ADP-D-glycero-beta-D-manno-heptose (R05644, EC 2.7.7.70). Catalysed by D-glycero-beta-D-manno-heptose 1-phosphate adenylyltransferase: rfaE2 (KJS94_06315).
(5) ADP-D-glycero-beta-D-manno-heptose <=> ADP-L-glycero-beta-D-manno-heptose (R05176, EC 5.1.3.20). Catalysed by ADP-L-glycero-D-manno-heptose 6-epimerase: rfaD (KJS94_07675).

CMP-KDO biosynthesis, ribulose-5P => CMP-KDO (module M00063, complete in this genome)
(1) D-Ribulose 5-phosphate => D-Arabinose 5-phosphate. D-Arabinose 5-phosphate <=> D-Ribulose 5-phosphate (R01530, EC 5.3.1.13). Catalysed by arabinose-5-phosphate isomerase: KJS94_13445.
(2) D-Arabinose 5-phosphate => 3-Deoxy-D-manno-octulosonate 8-phosphate. 3-Deoxy-D-manno-octulosonate 8-phosphate + Orthophosphate <=> Phosphoenolpyruvate + D-Arabinose 5-phosphate + H2O (R03254, EC 2.5.1.55). Catalysed by 2-dehydro-3-deoxyphosphooctonate aldolase (KDO 8-P synthase): kdsA (KJS94_02500).
(3) 3-Deoxy-D-manno-octulosonate 8-phosphate => 3-Deoxy-D-manno-octulosonate. 3-Deoxy-D-manno-octulosonate 8-phosphate + H2O <=> 3-Deoxy-D-manno-octulosonate + Orthophosphate (R03350, EC 3.1.3.45). Catalysed by 3-deoxy-D-manno-octulosonate 8-phosphate phosphatase (KDO 8-P phosphatase): KJS94_05055.
(4) 3-Deoxy-D-manno-octulosonate => CMP-3-deoxy-D-manno-octulosonate. CTP + 3-Deoxy-D-manno-octulosonate <=> Diphosphate + CMP-3-deoxy-D-manno-octulosonate (R03351, EC 2.7.7.38). Catalysed by 3-deoxy-manno-octulosonate cytidylyltransferase (CMP-KDO synthetase): kdsB (KJS94_13320).

dTDP-L-Rha biosynthesis, Glc-1P => dTDP-L-Rha (module M00793, complete in this genome)
(1) D-Glucose 1-phosphate => dTDP-glucose. dTTP + D-Glucose 1-phosphate <=> Diphosphate + dTDP-glucose (R02328, EC 2.7.7.24). Catalysed by glucose-1-phosphate thymidylyltransferase: rfbA (KJS94_17000), KJS94_18145.
(2) dTDP-glucose => dTDP-4-oxo-6-deoxy-D-glucose. dTDP-glucose <=> dTDP-4-oxo-6-deoxy-D-glucose + H2O (R06513, EC 4.2.1.46). Catalysed by dTDP-glucose 4,6-dehydratase: rfbB (KJS94_08185), KJS94_08195.
(3) dTDP-4-oxo-6-deoxy-D-glucose <=> dTDP-4-dehydro-beta-L-rhamnose (R06514, EC 5.1.3.13). Catalysed by dTDP-4-dehydrorhamnose 3,5-epimerase: rfbC (KJS94_08180).
(4) dTDP-4-dehydro-beta-L-rhamnose => dTDP-L-rhamnose. dTDP-L-rhamnose + NADP+ <=> dTDP-4-dehydro-beta-L-rhamnose + NADPH + H+ (R02777, EC 1.1.1.133). Catalysed by dTDP-4-dehydrorhamnose reductase: KJS94_04255, rfbD (KJS94_08175).

GDP-Man biosynthesis, Fru-6P => GDP-Man (module M01000, complete in this genome)
(1) D-Fructose 6-phosphate <=> D-Mannose 6-phosphate. D-Mannose 6-phosphate <=> D-Fructose 6-phosphate (R00772, EC 5.3.1.8). Catalysed by mannose-6-phosphate isomerase: manA (KJS94_01605).
(2) D-Mannose 6-phosphate <=> D-Mannose 1-phosphate (R01818, EC 5.4.2.8). Catalysed by phosphomannomutase: glmM (KJS94_03620).
(3) D-Mannose 1-phosphate => GDP-mannose. GTP + D-Mannose 1-phosphate <=> Diphosphate + GDP-mannose (R00885, EC 2.7.7.13). Catalysed by mannose-1-phosphate guanylyltransferase: KJS94_13440.

GDP-L-Fuc biosynthesis, GDP-Man => GDP-L-Fuc (module M01016, complete in this genome)
(1) GDP-mannose => GDP-4-dehydro-6-deoxy-D-mannose. GDP-mannose <=> GDP-4-dehydro-6-deoxy-D-mannose + H2O (R00888, EC 4.2.1.47). Catalysed by GDPmannose 4,6-dehydratase: gmd (KJS94_16600).
(2) GDP-4-dehydro-6-deoxy-D-mannose => GDP-L-fucose. GDP-L-fucose + NADP+ <=> GDP-4-dehydro-6-deoxy-D-mannose + NADPH + H+ (R05692, EC 1.1.1.271). Catalysed by GDP-L-fucose synthase: KJS94_16605.

UDP-MurNAc biosynthesis, Fru-6P => UDP-MurNAc (module M00995, partly present)
(1) D-Fructose 6-phosphate => D-Glucosamine 6-phosphate. L-Glutamine + D-Fructose 6-phosphate <=> L-Glutamate + D-Glucosamine 6-phosphate (R00768, EC 2.6.1.16). Catalysed by glutamine---fructose-6-phosphate transaminase (isomerizing): glmS (KJS94_00580).
(2) D-Glucosamine 6-phosphate => alpha-D-Glucosamine 1-phosphate. Reaction R02060.
(3) alpha-D-Glucosamine 1-phosphate => N-Acetyl-alpha-D-glucosamine 1-phosphate. Reaction R05332.
(4) N-Acetyl-alpha-D-glucosamine 1-phosphate => UDP-N-acetyl-alpha-D-glucosamine. Reaction R00416.
(5) UDP-N-acetyl-alpha-D-glucosamine => UDP-N-acetyl-3-(1-carboxyvinyl)-D-glucosamine. Phosphoenolpyruvate + UDP-N-acetyl-alpha-D-glucosamine <=> UDP-N-acetyl-3-(1-carboxyvinyl)-D-glucosamine + Orthophosphate (R00660, EC 2.5.1.7). Catalysed by UDP-N-acetylglucosamine 1-carboxyvinyltransferase: murA (KJS94_15680).
(6) UDP-N-acetyl-3-(1-carboxyvinyl)-D-glucosamine => UDP-N-acetylmuramate. UDP-N-acetylmuramate + NAD+ <=> UDP-N-acetyl-3-(1-carboxyvinyl)-D-glucosamine + NADH + H+ (R03191, EC 1.3.1.98). Catalysed by UDP-N-acetylmuramate dehydrogenase: murB (KJS94_04445). Alternatively: UDP-N-acetylmuramate + NADP+ <=> UDP-N-acetyl-3-(1-carboxyvinyl)-D-glucosamine + NADPH + H+ (R03192, EC 1.3.1.98). Catalysed by UDP-N-acetylmuramate dehydrogenase: murB.

UDP-ManNAc3NAcA biosynthesis, UDP-GlcNAc => UDP-ManNAc3NAcA (module M01035, partly present)
(1) UDP-N-acetyl-alpha-D-glucosamine => UDP-N-acetyl-2-amino-2-deoxy-D-glucuronate. UDP-N-acetyl-alpha-D-glucosamine + 2 NAD+ + H2O <=> UDP-N-acetyl-2-amino-2-deoxy-D-glucuronate + 2 NADH + 2 H+ (R00421, EC 1.1.1.136). Catalysed by UDP-N-acetyl-D-glucosamine/UDP-N-acetyl-D-galactosamine dehydrogenase: KJS94_08190.
(2) UDP-N-acetyl-2-amino-2-deoxy-D-glucuronate => UDP-2-acetamido-2-deoxy-alpha-D-ribo-hex-3-uluronate. UDP-N-acetyl-2-amino-2-deoxy-D-glucuronate + NAD+ <=> UDP-2-acetamido-2-deoxy-alpha-D-ribo-hex-3-uluronate + NADH + H+ (R10140, EC 1.1.1.335). Catalysed by UDP-N-acetyl-2-amino-2-deoxyglucuronate dehydrogenase: KJS94_04580, KJS94_16535.
(3) UDP-2-acetamido-2-deoxy-alpha-D-ribo-hex-3-uluronate => UDP-2-acetamido-3-amino-2,3-dideoxy-alpha-D-glucuronate. UDP-2-acetamido-2-deoxy-alpha-D-ribo-hex-3-uluronate + L-Glutamate <=> UDP-2-acetamido-3-amino-2,3-dideoxy-alpha-D-glucuronate + 2-Oxoglutarate (R10141, EC 2.6.1.98). Catalysed by UDP-2-acetamido-2-deoxy-ribo-hexuluronate aminotransferase: KJS94_08205.
(4) UDP-2-acetamido-3-amino-2,3-dideoxy-alpha-D-glucuronate => UDP-2,3-diacetamido-2,3-dideoxy-alpha-D-glucuronate. Acetyl-CoA + UDP-2-acetamido-3-amino-2,3-dideoxy-alpha-D-glucuronate <=> CoA + UDP-2,3-diacetamido-2,3-dideoxy-alpha-D-glucuronate (R10100, EC 2.3.1.201). Catalysed by UDP-2-acetamido-3-amino-2,3-dideoxy-glucuronate N-acetyltransferase: KJS94_16455.
(5) UDP-2,3-diacetamido-2,3-dideoxy-alpha-D-glucuronate => UDP-2,3-diacetamido-2,3-dideoxy-alpha-D-mannuronate. Reaction R09600.

UDP-Glc biosynthesis, Glc => UDP-Glc (module M00549, partly present)
(1) alpha-D-Glucose => alpha-D-Glucose 6-phosphate. ATP + alpha-D-Glucose <=> ADP + alpha-D-Glucose 6-phosphate (R01786, EC 2.7.1.2). Catalysed by glucokinase: KJS94_05090, KJS94_09585. Alternatively: Polyphosphate + alpha-D-Glucose <=> Polyphosphate + alpha-D-Glucose 6-phosphate (R02189, EC 2.7.1.63). Catalysed by polyphosphate glucokinase: KJS94_14980.
(2) alpha-D-Glucose 6-phosphate => D-Glucose 1-phosphate. D-Glucose 1-phosphate <=> alpha-D-Glucose 6-phosphate (R00959, EC 5.4.2.2). Catalysed by phosphoglucomutase: KJS94_05020.
(3) D-Glucose 1-phosphate => UDP-glucose. Reaction R00289.

GDP-DDmanHep biosynthesis, sedoheptulose-7P => GDP-DDmanHep (module M01028, partly present)
(1) Sedoheptulose 7-phosphate <=> D-glycero-alpha-D-manno-Heptose 7-phosphate (R09769, EC 5.3.1.28). Catalysed by D-sedoheptulose 7-phosphate isomerase: KJS94_04960.
(2) D-glycero-alpha-D-manno-Heptose 7-phosphate => D-glycero-alpha-D-manno-Heptose 1,7-bisphosphate. Reaction R09770.
(3) D-glycero-alpha-D-manno-Heptose 1,7-bisphosphate => D-glycero-alpha-D-manno-Heptose 1-phosphate. D-glycero-alpha-D-manno-Heptose 1,7-bisphosphate + H2O <=> D-glycero-alpha-D-manno-Heptose 1-phosphate + Orthophosphate (R09771, EC 3.1.3.83). Catalysed by D-glycero-D-manno-heptose 1,7-bisphosphate phosphatase: KJS94_04955.
(4) D-glycero-alpha-D-manno-Heptose 1-phosphate => GDP-D-glycero-alpha-D-manno-heptose. Reaction R09772.

Further reactions
UDP-N-acetyl-D-galactosamine => UDP-N-acetyl-D-galactosaminuronic acid. UDP-N-acetyl-D-galactosamine + 2 NAD+ + H2O <=> UDP-N-acetyl-D-galactosaminuronic acid + 2 NADH + 2 H+ (R06894, EC 1.1.1.-). Catalysed by UDP-N-acetyl-D-glucosamine/UDP-N-acetyl-D-galactosamine dehydrogenase: KJS94_08190.
1,6-Anhydro-N-acetyl-beta-muramate => N-Acetylmuramic acid 6-phosphate. ATP + 1,6-Anhydro-N-acetyl-beta-muramate + H2O <=> ADP + N-Acetylmuramic acid 6-phosphate (R12755, EC 2.7.1.170). Catalysed by anhydro-N-acetylmuramic acid kinase: KJS94_09790.
UDP-glucose => UDP-glucuronate. UDP-glucose + H2O + 2 NAD+ <=> UDP-glucuronate + 2 NADH + 2 H+ (R00286, EC 1.1.1.22). Catalysed by UDPglucose 6-dehydrogenase: KJS94_08200.
alpha-D-Galactose => alpha-D-Galactose 1-phosphate. ATP + alpha-D-Galactose <=> ADP + alpha-D-Galactose 1-phosphate (R01092, EC 2.7.1.6). Catalysed by galactokinase: KJS94_04500.
UDP-glucose <=> UDP-alpha-D-galactose (R00291, EC 5.1.3.2). Catalysed by UDP-glucose 4-epimerase: galE (KJS94_16995).
D-Glucose 1-phosphate => ADP-glucose. ATP + D-Glucose 1-phosphate <=> Diphosphate + ADP-glucose (R00948, EC 2.7.7.27). Catalysed by glucose-1-phosphate adenylyltransferase: KJS94_05105.
alpha-D-Glucose 6-phosphate <=> D-Fructose 6-phosphate (R13199, EC 5.3.1.9). Catalysed by glucose-6-phosphate isomerase: pgi (KJS94_04690).
D-Fructose => D-Fructose 6-phosphate. ATP + D-Fructose <=> ADP + D-Fructose 6-phosphate (R00760, EC 2.7.1.4). Catalysed by fructokinase: KJS94_08825, KJS94_17265.

Modules complete in this genome
CMP-KDO biosynthesis, ribulose-5P => CMP-KDO (M00063)
ADP-LDmanHep biosynthesis, sedoheptulose-7P => ADP-LDmanHep (M00064)
dTDP-L-Rha biosynthesis, Glc-1P => dTDP-L-Rha (M00793)
GDP-L-Fuc biosynthesis, GDP-Man => GDP-L-Fuc (M01016)
GDP-Man biosynthesis, Fru-6P => GDP-Man (M01000)
